# Alanine, aspartate and glutamate metabolism - Arthrobacter sp. Rue61a
KEGG pathway arr00250
Organism: Arthrobacter sp. Rue61a (Prokaryotes > Bacteria > Actinomycetota > Arthrobacter)
Projected from a reference pathway through KEGG orthologs, so not all of it need apply to this organism.
Class: Metabolism > Amino acid metabolism

GABA (gamma-Aminobutyrate) shunt (module M00027, complete in this genome)
1) L-Glutamate => 4-Aminobutanoate. L-Glutamate <=> 4-Aminobutanoate + CO2 (R00261, EC 4.1.1.15). Catalysed by glutamate decarboxylase: gadB (ARUE_c41120).
2) 4-Aminobutanoate <=> Succinate semialdehyde. 4-Aminobutanoate + 2-Oxoglutarate <=> Succinate semialdehyde + L-Glutamate (R01648, EC 2.6.1.19). Catalysed by 4-aminobutyrate aminotransferase: ARUE_c21120; 4-aminobutyrate aminotransferase / (S)-3-amino-2-methylpropionate transaminase / 5-aminovalerate transaminase: gabT (ARUE_c32180).
3) Succinate semialdehyde => Succinate. Succinate semialdehyde + NAD+ + H2O <=> Succinate + NADH + H+ (R00713, EC 1.2.1.16). Catalysed by succinate-semialdehyde dehydrogenase / glutarate-semialdehyde dehydrogenase: gabD1 (ARUE_c06180), gabD2 (ARUE_c08110), gabD3 (ARUE_c12680), ARUE_c18110, gabD4 (ARUE_c21110). Alternatively: Succinate semialdehyde + NADP+ + H2O <=> Succinate + NADPH + H+ (R00714, EC 1.2.1.16, 1.2.1.79). Catalysed by succinate-semialdehyde dehydrogenase / glutarate-semialdehyde dehydrogenase: gabD1, gabD2, gabD3, ARUE_c18110, gabD4.

Further reactions
  L-Glutamate <=> Ammonia + 2-Oxoglutarate. L-Glutamate + NAD+ + H2O <=> 2-Oxoglutarate + Ammonia + NADH + H+ (R00243, EC 1.4.1.2). Catalysed by glutamate dehydrogenase: gdhB1 (ARUE_c03750), gdhB2 (ARUE_c28390).
  L-Glutamate <=> Ammonia + 2-Oxoglutarate. L-Glutamate + NADP+ + H2O <=> 2-Oxoglutarate + Ammonia + NADPH + H+ (R00248, EC 1.4.1.13, 1.4.1.4). Catalysed by glutamate dehydrogenase (NADP+): gdh (ARUE_c34610); glutamate synthase (NADPH) large chain: ARUE_c17450; glutamate synthase (NADPH) small chain: ARUE_c17460.
  L-Glutamine + 2-Oxoglutarate => L-Glutamate. 2 L-Glutamate + NADP+ <=> L-Glutamine + 2-Oxoglutarate + NADPH + H+ (R00114, EC 1.4.1.13). Catalysed by glutamate synthase (NADPH) large chain: ARUE_c17450; glutamate synthase (NADPH) small chain: ARUE_c17460.
  L-Glutamate => L-Glutamine. ATP + L-Glutamate + Ammonia <=> ADP + Orthophosphate + L-Glutamine (R00253, EC 6.3.1.2). Catalysed by glutamine synthetase: glnA1 (ARUE_c16420), glnA2 (ARUE_c16480).
  L-Glutamine => Ammonia + L-Glutamate. L-Glutamine + H2O <=> L-Glutamate + Ammonia (R00256, EC 3.5.1.2, 6.3.5.5). Catalysed by glutaminase: glsA1 (ARUE_c03330), glsA2 (ARUE_c32270); carbamoyl-phosphate synthase large subunit: carB (ARUE_c24200); carbamoyl-phosphate synthase small subunit: carA (ARUE_c24210); phosphoribosylformylglycinamidine synthase subunit PurQ / glutaminase: purQ (ARUE_c05970).
  L-Glutamine => Carbamoyl phosphate. 2 ATP + L-Glutamine + HCO3- + H2O <=> 2 ADP + Orthophosphate + L-Glutamate + Carbamoyl phosphate (R00575, EC 6.3.5.5). Catalysed by carbamoyl-phosphate synthase large subunit: carB; carbamoyl-phosphate synthase small subunit: carA.
  L-Glutamine => D-Glucosamine 6-phosphate. L-Glutamine + D-Fructose 6-phosphate <=> L-Glutamate + D-Glucosamine 6-phosphate (R00768, EC 2.6.1.16). Catalysed by glutamine---fructose-6-phosphate transaminase (isomerizing): glmS (ARUE_c30510).
  L-Glutamine => 5-Phosphoribosylamine. 5-Phosphoribosylamine + Diphosphate + L-Glutamate <=> L-Glutamine + 5-Phospho-alpha-D-ribose 1-diphosphate + H2O (R01072, EC 2.4.2.14). Catalysed by amidophosphoribosyltransferase: purF (ARUE_c36510).
  (S)-1-Pyrroline-5-carboxylate <=> L-Glutamate. (S)-1-Pyrroline-5-carboxylate + NAD+ + 2 H2O <=> L-Glutamate + NADH + H+ (R00707, EC 1.2.1.88). Catalysed by RHH-type transcriptional regulator, proline utilization regulon repressor / proline dehydrogenase / delta 1-pyrroline-5-carboxylate dehydrogenase: putA (ARUE_c06350).
  (S)-1-Pyrroline-5-carboxylate <=> L-Glutamate. (S)-1-Pyrroline-5-carboxylate + NADP+ + 2 H2O <=> L-Glutamate + NADPH + H+ (R00708, EC 1.2.1.88). Catalysed by RHH-type transcriptional regulator, proline utilization regulon repressor / proline dehydrogenase / delta 1-pyrroline-5-carboxylate dehydrogenase: putA.
  L-Alanine <=> Pyruvate. L-Alanine + 2-Oxoglutarate <=> Pyruvate + L-Glutamate (R00258, EC 2.6.1.2). Catalysed by alanine-synthesizing transaminase: aspC3 (ARUE_c29670), aspC5 (ARUE_c37520).
  Pyruvate => L-Alanine. L-Alanine + NAD+ + H2O <=> Pyruvate + Ammonia + NADH + H+ (R00396, EC 1.4.1.1). Catalysed by alanine dehydrogenase: ald (ARUE_c40120).
  L-Alanine => Pyruvate. L-Alanine + Glyoxylate <=> Pyruvate + Glycine (R00369, EC 2.6.1.44). Catalysed by alanine-glyoxylate transaminase / serine-glyoxylate transaminase / serine-pyruvate transaminase: ARUE_c36440.
  L-Aspartate <=> Oxaloacetate. L-Aspartate + 2-Oxoglutarate <=> Oxaloacetate + L-Glutamate (R00355, EC 2.6.1.1). Catalysed by aspartate aminotransferase: aspC1 (ARUE_c14760), aspC4 (ARUE_c31180), ARUE_c40540.
  L-Aspartate => Oxaloacetate. L-Aspartate + H2O + Oxygen <=> Oxaloacetate + Ammonia + Hydrogen peroxide (R00357, EC 1.4.3.16). Catalysed by L-aspartate oxidase: nadB (ARUE_c26880).
  L-Aspartate => Fumarate. L-Aspartate <=> Fumarate + Ammonia (R00490, EC 4.3.1.1). Catalysed by aspartate ammonia-lyase: aspA1 (ARUE_c05410), aspA2 (ARUE_c39280).
  L-Aspartate => N6-(1,2-Dicarboxyethyl)-AMP. GTP + IMP + L-Aspartate <=> GDP + Orthophosphate + N6-(1,2-Dicarboxyethyl)-AMP (R01135, EC 6.3.4.4). Catalysed by adenylosuccinate synthase: purA (ARUE_c05310).
  N6-(1,2-Dicarboxyethyl)-AMP => Fumarate. N6-(1,2-Dicarboxyethyl)-AMP <=> Fumarate + AMP (R01083, EC 4.3.2.2). Catalysed by adenylosuccinate lyase: purB (ARUE_c40410).
  L-Aspartate => N-Carbamoyl-L-aspartate. Carbamoyl phosphate + L-Aspartate <=> Orthophosphate + N-Carbamoyl-L-aspartate (R01397, EC 2.1.3.2). Catalysed by aspartate carbamoyltransferase catalytic subunit: pyrB (ARUE_c24240).
  L-Aspartate => N-(L-Arginino)succinate. ATP + L-Citrulline + L-Aspartate <=> AMP + Diphosphate + N-(L-Arginino)succinate (R01954, EC 6.3.4.5). Catalysed by argininosuccinate synthase: argG (ARUE_c15480).
  N-(L-Arginino)succinate => Fumarate. N-(L-Arginino)succinate <=> Fumarate + L-Arginine (R01086, EC 4.3.2.1). Catalysed by argininosuccinate lyase: argH (ARUE_c15490).

Compounds on the reference map, across all species
Ammonia; Pyruvate; L-Glutamate; 2-Oxoglutarate; Oxaloacetate; L-Alanine; Succinate; L-Aspartate; L-Glutamine; Fumarate; L-Asparagine; Citrate; Carbamoyl phosphate; Succinate semialdehyde; 4-Aminobutanoate; D-Glucosamine 6-phosphate; D-Aspartate; N-Carbamoyl-L-aspartate; 2-Oxoglutaramate; N-Acetyl-L-aspartate; 2-Oxosuccinamate; 5-Phosphoribosylamine; N-(L-Arginino)succinate; N6-(1,2-Dicarboxyethyl)-AMP; (S)-1-Pyrroline-5-carboxylate; N-Acetylaspartylglutamate; beta-Citryl-L-glutamate; N-Acetylaspartylglutamylglutamate

Modules complete in this genome
  GABA (gamma-Aminobutyrate) shunt (M00027)

Related pathways
  Glycolysis / Gluconeogenesis; Citrate cycle (TCA cycle); Arginine biosynthesis; Purine metabolism; Pyrimidine metabolism; Glycine, serine and threonine metabolism; Monobactam biosynthesis; Lysine biosynthesis; Arginine and proline metabolism; Histidine metabolism; beta-Alanine metabolism; Cyanoamino acid metabolism; D-Amino acid metabolism; Glutathione metabolism; Amino sugar and nucleotide sugar metabolism; Pyruvate metabolism; Glyoxylate and dicarboxylate metabolism; Butanoate metabolism; C5-Branched dibasic acid metabolism; Nicotinate and nicotinamide metabolism; Pantothenate and CoA biosynthesis; Porphyrin metabolism; Nitrogen metabolism
